Pyruvate metabolism - Lacticaseibacillus rhamnosus ATCC 8530
KEGG pathway lra00620
Organism: Lacticaseibacillus rhamnosus ATCC 8530 (Prokaryotes > Bacteria > Bacilli > Lacticaseibacillus)
The steps and any description are KEGG's general ones. This genome's genes are matched to them by orthology.
Class: Metabolism > Carbohydrate metabolism

Pyruvate oxidation, pyruvate => acetyl-CoA (module M00307, complete in this genome)
Step 1: Pyruvate + Thiamin diphosphate => 2-(alpha-Hydroxyethyl)thiamine diphosphate. Pyruvate + Thiamin diphosphate <=> 2-(alpha-Hydroxyethyl)thiamine diphosphate + CO2 (R00014, EC 1.2.4.1). Catalysed by pyruvate dehydrogenase E1 component subunit alpha: pdhA (LRHK_1310); pyruvate dehydrogenase E1 component subunit beta: pdhB (LRHK_1311).
Step 2: 2-(alpha-Hydroxyethyl)thiamine diphosphate + Enzyme N6-(lipoyl)lysine <=> [Dihydrolipoyllysine-residue acetyltransferase] S-acetyldihydrolipoyllysine + Thiamin diphosphate (R03270, EC 1.2.4.1). Catalysed by pyruvate dehydrogenase E1 component subunit alpha: pdhA; pyruvate dehydrogenase E1 component subunit beta: pdhB.
Step 3: [Dihydrolipoyllysine-residue acetyltransferase] S-acetyldihydrolipoyllysine <=> Acetyl-CoA + Enzyme N6-(dihydrolipoyl)lysine. Acetyl-CoA + Enzyme N6-(dihydrolipoyl)lysine <=> CoA + [Dihydrolipoyllysine-residue acetyltransferase] S-acetyldihydrolipoyllysine (R02569, EC 2.3.1.12). Catalysed by pyruvate dehydrogenase E2 component (dihydrolipoyllysine-residue acetyltransferase): pdhC (LRHK_1312).
  Alternative to steps 1-3: Pyruvate => Acetyl-CoA. Pyruvate + CoA + NAD+ <=> Acetyl-CoA + CO2 + NADH + H+ (R00209, EC 1.2.1.104). Catalysed by pyruvate dehydrogenase E1 component subunit alpha: pdhA; pyruvate dehydrogenase E1 component subunit beta: pdhB; dihydrolipoyl dehydrogenase: lpdA (LRHK_1313); pyruvate dehydrogenase E2 component (dihydrolipoyllysine-residue acetyltransferase): pdhC.
Step 4: Enzyme N6-(dihydrolipoyl)lysine <=> Enzyme N6-(lipoyl)lysine. Enzyme N6-(dihydrolipoyl)lysine + NAD+ <=> Enzyme N6-(lipoyl)lysine + NADH + H+ (R07618, EC 1.8.1.4). Catalysed by dihydrolipoyl dehydrogenase: lpdA.

Phosphate acetyltransferase-acetate kinase pathway, acetyl-CoA => acetate (module M00579, complete in this genome)
Step 1: Acetyl-CoA <=> Acetyl phosphate. Acetyl-CoA + Orthophosphate <=> CoA + Acetyl phosphate (R00230, EC 2.3.1.8). Catalysed by phosphate acetyltransferase: pta (LRHK_998).
Step 2: Acetyl phosphate <=> Acetate. ATP + Acetate <=> ADP + Acetyl phosphate (R00315, EC 2.7.2.1). Catalysed by acetate kinase: ackA (LRHK_2182), ackA (LRHK_186).

Further reactions
  Pyruvate <=> Phosphoenolpyruvate. ATP + Pyruvate + Orthophosphate <=> AMP + Phosphoenolpyruvate + Diphosphate (R00206, EC 2.7.9.1). Catalysed by pyruvate, orthophosphate dikinase: ppdK (LRHK_2353).
  Phosphoenolpyruvate => Pyruvate. ATP + Pyruvate <=> ADP + Phosphoenolpyruvate (R00200, EC 2.7.1.40). Catalysed by pyruvate kinase: pyk (LRHK_1368).
  Pyruvate => Acetyl phosphate. Pyruvate + Orthophosphate + Oxygen <=> Acetyl phosphate + Hydrogen peroxide + CO2 (R00207, EC 1.2.3.3). Catalysed by pyruvate oxidase: spxB (LRHK_2153), spxB (LRHK_1811), LRHK_534.
  Acetyl phosphate => Acetate. Acetyl phosphate + H2O <=> Acetate + Orthophosphate (R00317, EC 3.6.1.7). Catalysed by acylphosphatase: LRHK_1695.
  Acetyl-CoA => Acetoacetyl-CoA. 2 Acetyl-CoA <=> CoA + Acetoacetyl-CoA (R00238, EC 2.3.1.9). Catalysed by acetyl-CoA C-acetyltransferase: thlA (LRHK_1815).
  (S)-Malate <=> Pyruvate. (S)-Malate + NAD+ <=> Pyruvate + CO2 + NADH + H+ (R00214, EC 1.1.1.38). Catalysed by malate dehydrogenase (oxaloacetate-decarboxylating): LRHK_2977.
  Pyruvate => Oxaloacetate. ATP + Pyruvate + HCO3- <=> ADP + Orthophosphate + Oxaloacetate (R00344, EC 6.4.1.1). Catalysed by pyruvate carboxylase: pyc (LRHK_1321).
  Acetyl-CoA => Malonyl-CoA. ATP + Acetyl-CoA + HCO3- <=> ADP + Orthophosphate + Malonyl-CoA (R00742, EC 6.4.1.2). Catalysed by acetyl-CoA carboxylase, biotin carboxylase subunit: LRHK_2110; acetyl-CoA carboxylase carboxyl transferase subunit alpha: LRHK_2108; acetyl-CoA carboxylase carboxyl transferase subunit beta: accD (LRHK_2109); acetyl-CoA carboxylase biotin carboxyl carrier protein: accB (LRHK_2112).
  (R)-Lactate <=> Pyruvate. (R)-Lactate + NAD+ <=> Pyruvate + NADH + H+ (R00704, EC 1.1.1.28). Catalysed by D-lactate dehydrogenase: LRHK_2169, ldhA (LRHK_162).
  Oxaloacetate <=> Phosphoenolpyruvate. ATP + Oxaloacetate <=> ADP + Phosphoenolpyruvate + CO2 (R00341, EC 4.1.1.49). Catalysed by phosphoenolpyruvate carboxykinase (ATP): LRHK_1852.
  Phosphoenolpyruvate => Pyruvate. Nucleoside triphosphate + Pyruvate <=> NDP + Phosphoenolpyruvate (R02320, EC 2.7.1.40). Catalysed by pyruvate kinase: pyk.
  Oxaloacetate => Pyruvate. Oxaloacetate + 2 Sodium cation <=> Pyruvate + CO2 + 2 Sodium cation (R12212, EC 7.2.4.2). Catalysed by oxaloacetate decarboxylase (Na+ extruding) subunit alpha: LRHK_1898; carboxybiotin decarboxylase: LRHK_1906.
  (S)-Malate <=> Fumarate. (S)-Malate <=> Fumarate + H2O (R01082, EC 4.2.1.2). Catalysed by fumarate hydratase, class II: LRHK_2417.
  (S)-Malate => (S)-Lactate. (S)-Malate <=> (S)-Lactate + CO2 (R11074, EC 4.1.1.101). Catalysed by malolactic enzyme: LRHK_722.
  (S)-Lactate <=> Pyruvate. (S)-Lactate + NAD+ <=> Pyruvate + NADH + H+ (R00703, EC 1.1.1.27). Catalysed by L-lactate dehydrogenase: LRHK_603, LRHK_2547, LRHK_2702, ldh (LRHK_1314).
  Acetaldehyde <=> Acetyl-CoA. Acetaldehyde + CoA + NAD+ <=> Acetyl-CoA + NADH + H+ (R00228, EC 1.2.1.10). Catalysed by acetaldehyde dehydrogenase / alcohol dehydrogenase: LRHK_753.
  Ethanol <=> Acetaldehyde. Ethanol + NAD+ <=> Acetaldehyde + NADH + H+ (R00754, EC 1.1.1.1). Catalysed by acetaldehyde dehydrogenase / alcohol dehydrogenase: LRHK_753.

Compounds on the reference map, across all species
Pyruvate; Acetyl-CoA; Acetate; Oxaloacetate; Succinate; Formate; Thiamin diphosphate; Phosphoenolpyruvate; Malonyl-CoA; Acetaldehyde; Fumarate; (S)-Malate; (S)-Lactate; Acetyl phosphate; (R)-Lactate; Acetoacetyl-CoA; (S)-Lactaldehyde; Ethanol; Methylglyoxal; (R)-Lactaldehyde; (R)-2-Hydroxybutane-1,2,4-tricarboxylate; (R)-2-Ethylmalate; alpha-Isopropylmalate; Acetylenedicarboxylate; (R)-S-Lactoylglutathione; 2-Hydroxyethylenedicarboxylate; 2-(alpha-Hydroxyethyl)thiamine diphosphate; Acetyl adenylate; 2-Propylmalate; Enzyme N6-(lipoyl)lysine; Enzyme N6-(dihydrolipoyl)lysine; [Dihydrolipoyllysine-residue acetyltransferase] S-acetyldihydrolipoyllysine

Modules complete in this genome
  Phosphate acetyltransferase-acetate kinase pathway, acetyl-CoA => acetate (M00579)
  Pyruvate oxidation, pyruvate => acetyl-CoA (M00307)

Related pathways
  Glycolysis / Gluconeogenesis; Citrate cycle (TCA cycle); Fatty acid biosynthesis; Alanine, aspartate and glutamate metabolism; Glycine, serine and threonine metabolism; Valine, leucine and isoleucine biosynthesis; Lysine biosynthesis; Glyoxylate and dicarboxylate metabolism; Propanoate metabolism; Butanoate metabolism; Nicotinate and nicotinamide metabolism
